One subsystem of 1260223.3 (emmamglass/Bacterial_Pathogens_GENRE_Database), a genome-scale metabolic model of Chlamydia trachomatis IU888: 3 reactions and 1 gene.
The model file names no subsystems; reactions are grouped by the subsystem or pathway that their identifiers have in BiGG, VMH, KEGG or MetaCyc, so a group may be only a fragment of its pathway.
Identifiers like dia:Dtpsy_1592 are KEGG genes, often of other species, which seem to stand in for this genome's matching genes.

- cis-1,3-Dichloropropene + H2O <-> cis-3-Chloro-2-propene-1-ol + H+ + Cl- in the cytosol. cis-1,3-Dichloropropene chlorohydrolase (EC 3.8.1.5), encoded by dia:Dtpsy_1592.
- Dutch liquid + H2O <-> 2-Chloroethanol + H+ + Cl- in the cytosol. 1,2-Dichloroethane halidohydrolase (EC 3.8.1.5), encoded by dia:Dtpsy_1592.
- trans-1,3-Dichloropropene + H2O <-> trans-3-Chloro-2-propene-1-ol + H+ + Cl- in the cytosol. trans-1,3-Dichloropropene chlorohydrolase (EC 3.8.1.5), encoded by dia:Dtpsy_1592.

Subsystem: Chloroalkane and chloroalkene degradation